A KEGG organism pathway
Organism: Yersinia pseudotuberculosis 1 (Prokaryotes > Bacteria > Enterobacteria > Yersinia) (part 3 of 3)
Projected from a reference pathway through KEGG orthologs, so not all of it need apply to this organism.

## Further reactions
- Phosphatidate <=> CDP-diacylglycerol. CDP-diacylglycerol + H2O <=> CMP + Phosphatidate (R01797, EC 3.6.1.26). Catalysed by CDP-diacylglycerol pyrophosphatase: BZ23_3454.
- CDP-diacylglycerol <=> Phosphatidylserine. CDP-diacylglycerol + L-Serine <=> CMP + Phosphatidylserine (R01800, EC 2.7.8.8). Catalysed by CDP-diacylglycerol---serine O-phosphatidyltransferase: pssA (BZ23_373).
- Phosphatidylserine <=> Phosphatidylethanolamine. Phosphatidylserine <=> Phosphatidylethanolamine + CO2 (R02055, EC 4.1.1.65). Catalysed by phosphatidylserine decarboxylase: psd (BZ23_4056).
- Phosphatidate <=> CDP-diacylglycerol. CTP + Phosphatidate <=> Diphosphate + CDP-diacylglycerol (R01799, EC 2.7.7.41). Catalysed by phosphatidate cytidylyltransferase: cdsA (BZ23_2590), BZ23_568.
- Phosphatidate <=> 1-Acyl-sn-glycerol 3-phosphate. Phosphatidate + CoA <=> 1-Acyl-sn-glycerol 3-phosphate + Acyl-CoA (R02241, EC 2.3.1.51). Catalysed by 1-acyl-sn-glycerol-3-phosphate acyltransferase: plsC (BZ23_2960).
- 1,2-Diacyl-sn-glycerol <=> Phosphatidate. ATP + 1,2-Diacyl-sn-glycerol <=> ADP + Phosphatidate (R02240, EC 2.7.1.107). Catalysed by diacylglycerol kinase (ATP): dgkA (BZ23_4009).
- Phosphatidylcholine <=> (9Z,12Z,15Z)-Octadecatrienoic acid. Phosphatidylcholine + H2O <=> 1-Acyl-sn-glycero-3-phosphocholine + (9Z,12Z,15Z)-Octadecatrienoic acid (R07859, EC 3.1.1.4). Catalysed by phospholipase A1/A2: pldA (BZ23_3828).
- Phosphatidylcholine <=> (9Z,12Z,15Z)-Octadecatrienoic acid. Phosphatidylcholine + H2O <=> 2-Acyl-sn-glycero-3-phosphocholine + (9Z,12Z,15Z)-Octadecatrienoic acid (R07860, EC 3.1.1.32). Catalysed by phospholipase A1/A2: pldA.
- ADP <=> ATP. ATP + NDP <=> ADP + Nucleoside triphosphate (R00331, EC 2.7.4.6). Catalysed by nucleoside-diphosphate kinase: ndk (BZ23_2431).
- L-Glutamate 5-semialdehyde <=> L-Glutamyl 5-phosphate. L-Glutamate 5-semialdehyde + Orthophosphate + NADP+ <=> L-Glutamyl 5-phosphate + NADPH + H+ (R03313, EC 1.2.1.41). Catalysed by glutamate-5-semialdehyde dehydrogenase: proA (BZ23_427).
- N-Acetyl-L-glutamate 5-semialdehyde <=> N-Acetyl-L-glutamate 5-phosphate. N-Acetyl-L-glutamate 5-semialdehyde + Orthophosphate + NADP+ <=> N-Acetyl-L-glutamate 5-phosphate + NADPH + H+ (R03443, EC 1.2.1.38). Catalysed by N-acetyl-gamma-glutamyl-phosphate reductase: argC (BZ23_3728).
- L-Ornithine <=> Putrescine. L-Ornithine <=> Putrescine + CO2 (R00670, EC 4.1.1.17). Catalysed by ornithine decarboxylase: BZ23_2797.
- S-Adenosylmethioninamine + Putrescine <=> Spermidine. S-Adenosylmethioninamine + Putrescine <=> 5'-Methylthioadenosine + Spermidine (R01920, EC 2.5.1.16). Catalysed by spermidine synthase: speE (BZ23_197).
- sn-Glycerol 3-phosphate <=> Glycerone phosphate. sn-Glycerol 3-phosphate + NAD+ <=> Glycerone phosphate + NADH + H+ (R00842, EC 1.1.1.94). Catalysed by glycerol-3-phosphate dehydrogenase (NAD(P)+): BZ23_3680.
- sn-Glycerol 3-phosphate <=> Glycerone phosphate. sn-Glycerol 3-phosphate + NADP+ <=> Glycerone phosphate + NADPH + H+ (R00844, EC 1.1.1.94). Catalysed by glycerol-3-phosphate dehydrogenase (NAD(P)+): BZ23_3680.
- sn-Glycerol 3-phosphate <=> Glycerone phosphate. sn-Glycerol 3-phosphate + FAD <=> Glycerone phosphate + FADH2 (R00848, EC 1.1.5.3). Catalysed by glycerol-3-phosphate dehydrogenase: BZ23_3407, glpA (BZ23_3836); glycerol-3-phosphate dehydrogenase subunit B: glpB (BZ23_3837); glycerol-3-phosphate dehydrogenase subunit C: glpC (BZ23_3838).
- sn-Glycerol 3-phosphate <=> 1-Acyl-sn-glycerol 3-phosphate. sn-Glycerol 3-phosphate + Acyl-CoA <=> 1-Acyl-sn-glycerol 3-phosphate + CoA (R00851, EC 2.3.1.15). Catalysed by glycerol-3-phosphate O-acyltransferase: plsB (BZ23_4008).
- sn-Glycerol 3-phosphate <=> 1-Acyl-sn-glycerol 3-phosphate. Acyl phosphate + sn-Glycerol 3-phosphate <=> 1-Acyl-sn-glycerol 3-phosphate + Orthophosphate (R12241, EC 2.3.1.275). Catalysed by acyl phosphate:glycerol-3-phosphate acyltransferase: plsY (BZ23_2986).
- D-Ribulose 5-phosphate <=> D-Xylulose 5-phosphate (R01529, EC 5.1.3.1). Catalysed by ribulose-phosphate 3-epimerase: rpe (BZ23_3366).
- 2-Polyprenyl-6-methoxyphenol <=> 2-Polyprenyl-6-methoxy-1,4-benzoquinone. 2-Polyprenyl-6-methoxyphenol + Oxygen <=> 2-Polyprenyl-6-methoxy-1,4-benzoquinone + H2O (R08773, EC 1.14.13.-). Catalysed by 2-octaprenyl-6-methoxyphenol hydroxylase: ubiH.
- 2-Polyprenyl-6-methoxy-1,4-benzoquinone <=> 2-Polyprenyl-3-methyl-6-methoxy-1,4-benzoquinone. 2-Polyprenyl-6-methoxy-1,4-benzoquinone + S-Adenosyl-L-methionine <=> 2-Polyprenyl-3-methyl-6-methoxy-1,4-benzoquinone + S-Adenosyl-L-homocysteine (R08774). Catalysed by demethylmenaquinone methyltransferase / 2-methoxy-6-polyprenyl-1,4-benzoquinol methylase: ubiE.
- 2-Polyprenyl-3-methyl-6-methoxy-1,4-benzoquinone <=> 2-Polyprenyl-3-methyl-5-hydroxy-6-methoxy-1,4-benzoquinone. 2-Polyprenyl-3-methyl-6-methoxy-1,4-benzoquinone + Reduced acceptor + Oxygen <=> 2-Polyprenyl-3-methyl-5-hydroxy-6-methoxy-1,4-benzoquinone + Acceptor + H2O (R08775, EC 1.14.13.-). Catalysed by 3-demethoxyubiquinol 3-hydroxylase: BZ23_642.
- D-Fructose 6-phosphate <=> D-Fructose 1,6-bisphosphate. ATP + D-Fructose 6-phosphate <=> ADP + D-Fructose 1,6-bisphosphate (R00756, EC 2.7.1.11). Catalysed by 6-phosphofructokinase 1: pfkA (BZ23_3689).
- D-Fructose 1,6-bisphosphate <=> Glycerone phosphate + D-Glyceraldehyde 3-phosphate (R01068, EC 4.1.2.13). Catalysed by fructose-bisphosphate aldolase, class II: fbaA (BZ23_2759), BZ23_3429.
- D-Glyceraldehyde 3-phosphate <=> Glycerone phosphate (R01015, EC 5.3.1.1). Catalysed by triosephosphate isomerase (TIM): tpiA (BZ23_3697).
- D-Glyceraldehyde 3-phosphate <=> 3-Phospho-D-glyceroyl phosphate. D-Glyceraldehyde 3-phosphate + Orthophosphate + NAD+ <=> 3-Phospho-D-glyceroyl phosphate + NADH + H+ (R01061, EC 1.2.1.12). Catalysed by glyceraldehyde 3-phosphate dehydrogenase (phosphorylating): gap (BZ23_1646).
- D-Glyceraldehyde 3-phosphate + D-Fructose 6-phosphate <=> D-Erythrose 4-phosphate + D-Xylulose 5-phosphate. D-Fructose 6-phosphate + D-Glyceraldehyde 3-phosphate <=> D-Erythrose 4-phosphate + D-Xylulose 5-phosphate (R01067, EC 2.2.1.1). Catalysed by transketolase: tkt (BZ23_2762), BZ23_291, BZ23_292.
- D-Glyceraldehyde 3-phosphate + Sedoheptulose 7-phosphate <=> D-Xylulose 5-phosphate + D-Ribose 5-phosphate. Sedoheptulose 7-phosphate + D-Glyceraldehyde 3-phosphate <=> D-Ribose 5-phosphate + D-Xylulose 5-phosphate (R01641, EC 2.2.1.1). Catalysed by transketolase: tkt, BZ23_291, BZ23_292.
- D-Ribose 5-phosphate <=> 5-Phospho-alpha-D-ribose 1-diphosphate. ATP + D-Ribose 5-phosphate <=> AMP + 5-Phospho-alpha-D-ribose 1-diphosphate (R01049, EC 2.7.6.1). Catalysed by ribose-phosphate pyrophosphokinase: prs (BZ23_1561).
- D-Ribose 5-phosphate <=> D-Ribulose 5-phosphate (R01056, EC 5.3.1.6). Catalysed by ribose 5-phosphate isomerase A: rpiA (BZ23_2754), rpiA (BZ23_930); ribose 5-phosphate isomerase B: rpiB (BZ23_254).
- D-Glyceraldehyde 3-phosphate + Sedoheptulose 7-phosphate <=> D-Erythrose 4-phosphate + D-Fructose 6-phosphate. Sedoheptulose 7-phosphate + D-Glyceraldehyde 3-phosphate <=> D-Erythrose 4-phosphate + D-Fructose 6-phosphate (R08575, EC 2.2.1.2). Catalysed by transaldolase: tal (BZ23_84).
- D-Fructose 6-phosphate <=> D-Fructose 1,6-bisphosphate. D-Fructose 1,6-bisphosphate + H2O <=> D-Fructose 6-phosphate + Orthophosphate (R00762, EC 3.1.3.11). Catalysed by fructose-1,6-bisphosphatase II: glpX (BZ23_3701); fructose-1,6-bisphosphatase I: BZ23_4100.
- L-2-Aminoadipate <=> 2-Oxoadipate. L-2-Aminoadipate + 2-Oxoglutarate <=> 2-Oxoadipate + L-Glutamate (R01939, EC 2.6.1.39). Catalysed by 2-aminoadipate transaminase: BZ23_1488.
- 2-Oxoadipate <=> Glutaryl-CoA. 2-Oxoadipate + CoA + NAD+ <=> Glutaryl-CoA + CO2 + NADH + H+ (R01933, EC 1.2.1.-). Catalysed by dihydrolipoyl dehydrogenase: lpdA, BZ23_3736; 2-oxoglutarate dehydrogenase E2 component (dihydrolipoamide succinyltransferase): sucB.
- Indole <=> L-Tryptophan. L-Serine + Indole <=> L-Tryptophan + H2O (R00674, EC 4.2.1.20). Catalysed by tryptophan synthase alpha chain: trpA; tryptophan synthase beta chain: trpB.
- S-Adenosyl-L-methionine <=> S-Adenosylmethioninamine. S-Adenosyl-L-methionine + H+ <=> S-Adenosylmethioninamine + CO2 (R00178, EC 4.1.1.50). Catalysed by S-adenosylmethionine decarboxylase: speD (BZ23_196).
- L-Arginine <=> Agmatine. L-Arginine <=> Agmatine + CO2 (R00566, EC 4.1.1.19). Catalysed by arginine decarboxylase: adiA (BZ23_840); arginine decarboxylase: speA (BZ23_2766).
- Agmatine <=> N-Carbamoylputrescine. Agmatine + H2O <=> N-Carbamoylputrescine + Ammonia (R01416, EC 3.5.3.12). Catalysed by agmatine deiminase: aguA (BZ23_2776).
- Prephenate <=> 3-(4-Hydroxyphenyl)pyruvate. Prephenate + NAD+ <=> 3-(4-Hydroxyphenyl)pyruvate + CO2 + NADH + H+ (R01728, EC 1.3.1.12). Catalysed by chorismate mutase / prephenate dehydrogenase: tyrA.
- Isocitrate <=> Oxalosuccinate. Isocitrate + NADP+ <=> Oxalosuccinate + NADPH + H+ (R01899, EC 1.1.1.42). Catalysed by isocitrate dehydrogenase: icd (BZ23_2005).
- Oxalosuccinate <=> 2-Oxoglutarate. Oxalosuccinate <=> 2-Oxoglutarate + CO2 (R00268, EC 1.1.1.42). Catalysed by isocitrate dehydrogenase: icd.
- (S)-Malate <=> Fumarate. (S)-Malate <=> Fumarate + H2O (R01082, EC 4.2.1.2). Catalysed by fumarate hydratase, class I: fumA (BZ23_271); fumarate hydratase, class II: fumC (BZ23_1753).
- D-Glucose 1-phosphate <=> alpha-D-Glucose 6-phosphate (R00959, EC 5.4.2.2). Catalysed by phosphoglucomutase: pgm (BZ23_2508).
- alpha-D-Glucose 6-phosphate <=> beta-D-Glucose 6-phosphate (R02739, EC 5.1.3.15, 5.3.1.9). Catalysed by glucose-6-phosphate 1-epimerase: BZ23_1645; glucose-6-phosphate isomerase: pgi (BZ23_3258).
- beta-D-Glucose 6-phosphate <=> D-Glucono-1,5-lactone 6-phosphate. beta-D-Glucose 6-phosphate + NADP+ <=> D-Glucono-1,5-lactone 6-phosphate + NADPH + H+ (R02736, EC 1.1.1.363, 1.1.1.49). Catalysed by glucose-6-phosphate 1-dehydrogenase: zwf (BZ23_1610).
- D-Glucono-1,5-lactone 6-phosphate <=> 6-Phospho-D-gluconate. D-Glucono-1,5-lactone 6-phosphate + H2O <=> 6-Phospho-D-gluconate (R02035, EC 3.1.1.31). Catalysed by 6-phosphogluconolactonase: BZ23_773.
- 6-Phospho-D-gluconate <=> D-Ribulose 5-phosphate. 6-Phospho-D-gluconate + NADP+ <=> D-Ribulose 5-phosphate + CO2 + NADPH + H+ (R01528, EC 1.1.1.44). Catalysed by 6-phosphogluconate dehydrogenase: gnd (BZ23_1170).
- 6-Phospho-D-gluconate <=> D-Ribulose 5-phosphate. 6-Phospho-D-gluconate + NAD+ <=> D-Ribulose 5-phosphate + CO2 + NADH + H+ (R10221, EC 1.1.1.343). Catalysed by 6-phosphogluconate dehydrogenase: gnd.
- beta-D-Glucose 6-phosphate <=> D-Glucono-1,5-lactone 6-phosphate. beta-D-Glucose 6-phosphate + NAD+ <=> D-Glucono-1,5-lactone 6-phosphate + NADH + H+ (R10907, EC 1.1.1.363). Catalysed by glucose-6-phosphate 1-dehydrogenase: zwf.
- alpha-D-Glucose 6-phosphate <=> beta-D-Fructose 6-phosphate (R02740, EC 5.3.1.9). Catalysed by glucose-6-phosphate isomerase: pgi.
- alpha-D-Glucose 6-phosphate <=> D-Fructose 6-phosphate (R13199, EC 5.3.1.9). Catalysed by glucose-6-phosphate isomerase: pgi.
- D-Glucose 1-phosphate <=> D-Glucose 6-phosphate (R08639, EC 5.4.2.2). Catalysed by phosphoglucomutase: pgm.
- D-Glucose 6-phosphate <=> D-Glucose. ATP + D-Glucose <=> ADP + D-Glucose 6-phosphate (R00299, EC 2.7.1.2). Catalysed by glucokinase: glk (BZ23_2282).
- D-Gluconic acid <=> 6-Phospho-D-gluconate. ATP + D-Gluconic acid <=> ADP + 6-Phospho-D-gluconate (R01737, EC 2.7.1.12). Catalysed by gluconokinase: BZ23_2152, BZ23_3422.
- D-Glucose 6-phosphate <=> D-Fructose 6-phosphate (R00771, EC 5.3.1.9). Catalysed by glucose-6-phosphate isomerase: pgi.
- 1D-myo-Inositol 3-phosphate <=> myo-Inositol. 1D-myo-Inositol 3-phosphate + H2O <=> myo-Inositol + Orthophosphate (R01187, EC 3.1.3.25). Catalysed by myo-inositol-1(or 4)-monophosphatase: suhB (BZ23_2446).
- myo-Inositol <=> 2,4,6/3,5-Pentahydroxycyclohexanone. myo-Inositol + NAD+ <=> 2,4,6/3,5-Pentahydroxycyclohexanone + NADH + H+ (R01183, EC 1.1.1.18). Catalysed by myo-inositol 2-dehydrogenase / D-chiro-inositol 1-dehydrogenase: iolG (BZ23_601).
- Starch <=> D-Glucose 1-phosphate. Starch + Orthophosphate <=> Amylose + D-Glucose 1-phosphate (R02111, EC 2.4.1.1). Catalysed by glycogen phosphorylase: glgP (BZ23_3396), glgP (BZ23_3408); 4-alpha-glucanotransferase: malQ (BZ23_3395).
- Starch <=> Maltose + Dextrin. Starch <=> Dextrin + Maltose (R02112, EC 3.2.1.1). Catalysed by alpha-amylase: BZ23_3561.
- Maltodextrin <=> Maltose. Maltodextrin + H2O <=> Maltose (R11262, EC 3.2.1.1). Catalysed by alpha-amylase: BZ23_3561.
- L-Homoserine <=> O-Succinyl-L-homoserine. Succinyl-CoA + L-Homoserine <=> CoA + O-Succinyl-L-homoserine (R01777, EC 2.3.1.46). Catalysed by homoserine O-succinyltransferase/O-acetyltransferase: metA (BZ23_3267).
- O-Succinyl-L-homoserine <=> Succinate + L-Cystathionine. O-Succinyl-L-homoserine + L-Cysteine <=> L-Cystathionine + Succinate (R03260, EC 2.5.1.48). Catalysed by cystathionine gamma-synthase: metB (BZ23_3720).
- Succinate <=> Succinyl-CoA. ATP + Succinate + CoA <=> ADP + Orthophosphate + Succinyl-CoA (R00405, EC 6.2.1.5). Catalysed by succinyl-CoA synthetase alpha subunit: sucD (BZ23_736); succinyl-CoA synthetase beta subunit: sucC (BZ23_735).
- Succinate <=> Fumarate. Quinone + Succinate <=> Hydroquinone + Fumarate (R02164, EC 1.3.5.1). Catalysed by succinate dehydrogenase flavoprotein subunit: sdhA (BZ23_731); succinate dehydrogenase iron-sulfur subunit: sdhB (BZ23_732); succinate dehydrogenase cytochrome b subunit: sdhC (BZ23_729); succinate dehydrogenase membrane anchor subunit: sdhD (BZ23_730); succinate dehydrogenase flavoprotein subunit: frdA (BZ23_4053); succinate dehydrogenase iron-sulfur subunit: frdB (BZ23_4052); succinate dehydrogenase subunit C: frdC (BZ23_4051); succinate dehydrogenase subunit D: frdD (BZ23_4050).
- L-Threonine <=> Glycine. L-Threonine <=> Glycine + Acetaldehyde (R00751, EC 4.1.2.48). Catalysed by threonine aldolase: ltaE (BZ23_993).
- L-Threonine <=> 2-Oxobutanoate. L-Threonine <=> 2-Oxobutanoate + Ammonia (R00996, EC 4.3.1.19). Catalysed by threonine dehydratase: BZ23_3570, ilvA.
- Fe-coproporphyrin III <=> Coproporphyrin III. Fe-coproporphyrin III + 2 H+ <=> Coproporphyrin III + Fe2+ (R11329, EC 4.99.1.9). Catalysed by protoporphyrin/coproporphyrin ferrochelatase: hemH.
- Aminofructose 6-phosphate <=> Iminoerythrose 4-phosphate. Aminofructose 6-phosphate + D-Ribose 5-phosphate <=> Iminoerythrose 4-phosphate + Sedoheptulose 7-phosphate (R06590, EC 2.2.1.1). Catalysed by transketolase: tkt, BZ23_291, BZ23_292.
- AMP <=> ADP. ATP + AMP <=> 2 ADP (R00127, EC 2.7.4.3). Catalysed by adenylate kinase: adk (BZ23_515).
- IMP <=> 1-(5'-Phosphoribosyl)-5-formamido-4-imidazolecarboxamide. IMP + H2O <=> 1-(5'-Phosphoribosyl)-5-formamido-4-imidazolecarboxamide (R01127, EC 3.5.4.10). Catalysed by phosphoribosylaminoimidazolecarboxamide formyltransferase / IMP cyclohydrolase: purH (BZ23_3939).
- IMP <=> Xanthosine 5'-phosphate. IMP + NAD+ + H2O <=> Xanthosine 5'-phosphate + NADH + H+ (R01130, EC 1.1.1.205). Catalysed by IMP dehydrogenase: guaB (BZ23_2419).
- Xanthosine 5'-phosphate <=> Xanthine. Xanthosine 5'-phosphate + Diphosphate <=> Xanthine + 5-Phospho-alpha-D-ribose 1-diphosphate (R02142, EC 2.4.2.22, 2.4.2.8). Catalysed by hypoxanthine phosphoribosyltransferase: hpt (BZ23_200); xanthine phosphoribosyltransferase: gpt (BZ23_423).
- Xanthosine 5'-phosphate <=> Xanthosine. Xanthosine 5'-phosphate + H2O <=> Xanthosine + Orthophosphate (R02719, EC 3.1.3.5). Catalysed by 5'-nucleotidase: BZ23_650; 5'/3'-nucleotidase: surE (BZ23_249); 5'-nucleotidase / UDP-sugar diphosphatase: BZ23_539.
- Xanthosine <=> Xanthine. Xanthosine + Orthophosphate <=> Xanthine + alpha-D-Ribose 1-phosphate (R02297, EC 2.4.2.1). Catalysed by purine-nucleoside phosphorylase: xapA (BZ23_795); purine-nucleoside phosphorylase: deoD (BZ23_59); purine/pyrimidine-nucleoside phosphorylase: BZ23_433.
- L-Asparagine <=> L-Aspartate. ATP + L-Aspartate + Ammonia <=> AMP + Diphosphate + L-Asparagine (R00483, EC 6.3.1.1). Catalysed by aspartate--ammonia ligase: asnA (BZ23_3615).
- L-Asparagine <=> L-Aspartate. L-Asparagine + H2O <=> L-Aspartate + Ammonia (R00485, EC 3.5.1.1). Catalysed by L-asparaginase: ansB (BZ23_1022), ansA (BZ23_1650).
- Sulfate <=> Adenylyl sulfate. ATP + Sulfate <=> Diphosphate + Adenylyl sulfate (R00529, EC 2.7.7.4). Catalysed by sulfate adenylyltransferase subunit 1: cysN (BZ23_242); sulfate adenylyltransferase subunit 2: cysD (BZ23_241).
- L-Asparagine <=> L-Aspartate. ATP + L-Aspartate + L-Glutamine + H2O <=> AMP + Diphosphate + L-Asparagine + L-Glutamate (R00578, EC 6.3.5.4). Catalysed by asparagine synthase (glutamine-hydrolysing): asnB (BZ23_649).
- N-Acetylornithine <=> L-Ornithine. N-Acetylornithine + H2O <=> Acetate + L-Ornithine (R00669, EC 3.5.1.16). Catalysed by acetylornithine deacetylase: argE (BZ23_3727).
- Ethanol <=> Acetaldehyde. Ethanol + NAD+ <=> Acetaldehyde + NADH + H+ (R00754, EC 1.1.1.1). Catalysed by S-(hydroxymethyl)glutathione dehydrogenase / alcohol dehydrogenase: BZ23_1134; acetaldehyde dehydrogenase / alcohol dehydrogenase: adhE (BZ23_1668); alcohol dehydrogenase: fucO (BZ23_4022).
- 5-Phosphoribosylamine <=> 5-Phospho-alpha-D-ribose 1-diphosphate. 5-Phosphoribosylamine + Diphosphate + L-Glutamate <=> L-Glutamine + 5-Phospho-alpha-D-ribose 1-diphosphate + H2O (R01072, EC 2.4.2.14). Catalysed by amidophosphoribosyltransferase: purF (BZ23_2192).
- L-Leucine <=> 4-Methyl-2-oxopentanoate. L-Leucine + 2-Oxoglutarate <=> 4-Methyl-2-oxopentanoate + L-Glutamate (R01090, EC 2.6.1.42). Catalysed by branched-chain amino acid aminotransferase: ilvE.
- Butanoyl-CoA <=> Crotonoyl-CoA. Butanoyl-CoA + NAD+ <=> Crotonoyl-CoA + NADH + H+ (R01171, EC 1.3.1.44). Catalysed by enoyl-[acyl-carrier protein] reductase / trans-2-enoyl-CoA reductase (NAD+): BZ23_3584.
- alpha-D-Glucose <=> beta-D-Glucose (R01602, EC 5.1.3.3). Catalysed by aldose 1-epimerase: galM (BZ23_760).
- beta-D-Glucose <=> beta-D-Glucose 6-phosphate. ATP + beta-D-Glucose <=> ADP + beta-D-Glucose 6-phosphate (R01600, EC 2.7.1.2). Catalysed by glucokinase: glk.
- Apo-[acyl-carrier protein] <=> Acyl-carrier protein. CoA + Apo-[acyl-carrier protein] <=> Adenosine 3',5'-bisphosphate + Acyl-carrier protein (R01625, EC 2.7.8.7). Catalysed by holo-[acyl-carrier protein] synthase: acpS (BZ23_2469); enterobactin synthetase component D / holo-[acyl-carrier protein] synthase: BZ23_1230.
- alpha-D-Glucose <=> alpha-D-Glucose 6-phosphate. ATP + alpha-D-Glucose <=> ADP + alpha-D-Glucose 6-phosphate (R01786, EC 2.7.1.2). Catalysed by glucokinase: glk.
- (S)-3-Hydroxybutanoyl-CoA <=> Acetoacetyl-CoA. (S)-3-Hydroxybutanoyl-CoA + NAD+ <=> Acetoacetyl-CoA + NADH + H+ (R01975, EC 1.1.1.35). Catalysed by 3-hydroxyacyl-CoA dehydrogenase / enoyl-CoA hydratase / 3-hydroxybutyryl-CoA epimerase: fadJ (BZ23_2216); 3-hydroxyacyl-CoA dehydrogenase / enoyl-CoA hydratase / 3-hydroxybutyryl-CoA epimerase / enoyl-CoA isomerase: fadB (BZ23_3896).
- N-Acetylornithine <=> N-Acetyl-L-glutamate 5-semialdehyde. N-Acetylornithine + 2-Oxoglutarate <=> N-Acetyl-L-glutamate 5-semialdehyde + L-Glutamate (R02283, EC 2.6.1.11). Catalysed by acetylornithine/N-succinyldiaminopimelate aminotransferase: astC (BZ23_3351).
- Prunasin <=> Mandelonitrile. Prunasin + H2O <=> Mandelonitrile + D-Glucose (R02558, EC 3.2.1.21). Catalysed by beta-glucosidase: BZ23_3038, bglB.
- Prunasin <=> Amygdalin. Prunasin + D-Glucose <=> Amygdalin + H2O (R02985, EC 3.2.1.21). Catalysed by beta-glucosidase: BZ23_3038, bglB.
- (S)-3-Hydroxybutanoyl-CoA <=> Crotonoyl-CoA. (S)-3-Hydroxybutanoyl-CoA <=> Crotonoyl-CoA + H2O (R03026, EC 4.2.1.17). Catalysed by 3-hydroxyacyl-CoA dehydrogenase / enoyl-CoA hydratase / 3-hydroxybutyryl-CoA epimerase: fadJ; 3-hydroxyacyl-CoA dehydrogenase / enoyl-CoA hydratase / 3-hydroxybutyryl-CoA epimerase / enoyl-CoA isomerase: fadB.
- 5-Phosphoribosylamine <=> 5'-Phosphoribosylglycinamide. ATP + 5-Phosphoribosylamine + Glycine <=> ADP + Orthophosphate + 5'-Phosphoribosylglycinamide (R04144, EC 6.3.4.13). Catalysed by phosphoribosylamine---glycine ligase: purD (BZ23_3938).
- 5'-Phosphoribosylglycinamide <=> 5'-Phosphoribosyl-N-formylglycinamide. 10-Formyltetrahydrofolate + 5'-Phosphoribosylglycinamide <=> Tetrahydrofolate + 5'-Phosphoribosyl-N-formylglycinamide (R04325, EC 2.1.2.2). Catalysed by phosphoribosylglycinamide formyltransferase 1: purN (BZ23_2383).
- 5'-Phosphoribosyl-N-formylglycinamide <=> 2-(Formamido)-N1-(5'-phosphoribosyl)acetamidine. ATP + 5'-Phosphoribosyl-N-formylglycinamide + L-Glutamine + H2O <=> ADP + Orthophosphate + 2-(Formamido)-N1-(5'-phosphoribosyl)acetamidine + L-Glutamate (R04463, EC 6.3.5.3). Catalysed by phosphoribosylformylglycinamidine synthase: purL (BZ23_2462).
- 2-(Formamido)-N1-(5'-phosphoribosyl)acetamidine <=> Aminoimidazole ribotide. ATP + 2-(Formamido)-N1-(5'-phosphoribosyl)acetamidine <=> ADP + Orthophosphate + Aminoimidazole ribotide (R04208, EC 6.3.3.1). Catalysed by phosphoribosylformylglycinamidine cyclo-ligase: purM (BZ23_2382).
- Aminoimidazole ribotide <=> 5-Carboxyamino-1-(5-phospho-D-ribosyl)imidazole. ATP + Aminoimidazole ribotide + HCO3- <=> ADP + Orthophosphate + 5-Carboxyamino-1-(5-phospho-D-ribosyl)imidazole (R07404, EC 6.3.4.18). Catalysed by 5-(carboxyamino)imidazole ribonucleotide synthase: purK (BZ23_554).
- 5-Carboxyamino-1-(5-phospho-D-ribosyl)imidazole <=> 1-(5-Phospho-D-ribosyl)-5-amino-4-imidazolecarboxylate (R07405, EC 5.4.99.18). Catalysed by 5-(carboxyamino)imidazole ribonucleotide mutase: purE (BZ23_555).
- 1-(5-Phospho-D-ribosyl)-5-amino-4-imidazolecarboxylate <=> 1-(5'-Phosphoribosyl)-5-amino-4-(N-succinocarboxamide)-imidazole. ATP + 1-(5-Phospho-D-ribosyl)-5-amino-4-imidazolecarboxylate + L-Aspartate <=> ADP + Orthophosphate + 1-(5'-Phosphoribosyl)-5-amino-4-(N-succinocarboxamide)-imidazole (R04591, EC 6.3.2.6). Catalysed by phosphoribosylaminoimidazole-succinocarboxamide synthase: purC (BZ23_2369).
- 1-(5'-Phosphoribosyl)-5-amino-4-(N-succinocarboxamide)-imidazole <=> 1-(5'-Phosphoribosyl)-5-amino-4-imidazolecarboxamide. 1-(5'-Phosphoribosyl)-5-amino-4-(N-succinocarboxamide)-imidazole <=> Fumarate + 1-(5'-Phosphoribosyl)-5-amino-4-imidazolecarboxamide (R04559, EC 4.3.2.2). Catalysed by adenylosuccinate lyase: purB (BZ23_2010).
- 1-(5'-Phosphoribosyl)-5-amino-4-imidazolecarboxamide <=> 1-(5'-Phosphoribosyl)-5-formamido-4-imidazolecarboxamide. 10-Formyltetrahydrofolate + 1-(5'-Phosphoribosyl)-5-amino-4-imidazolecarboxamide <=> Tetrahydrofolate + 1-(5'-Phosphoribosyl)-5-formamido-4-imidazolecarboxamide (R04560, EC 2.1.2.3). Catalysed by phosphoribosylaminoimidazolecarboxamide formyltransferase / IMP cyclohydrolase: purH.
- 5'-Phosphoribosylglycinamide <=> 5'-Phosphoribosyl-N-formylglycinamide. Formate + ATP + 5'-Phosphoribosylglycinamide <=> ADP + Orthophosphate + 5'-Phosphoribosyl-N-formylglycinamide (R06974, EC 6.3.1.21). Catalysed by phosphoribosylglycinamide formyltransferase 2: purT (BZ23_1279).
- (2S,3S)-3-Hydroxy-2-methylbutanoyl-CoA <=> 2-Methylacetoacetyl-CoA. (2S,3S)-3-Hydroxy-2-methylbutanoyl-CoA + NAD+ <=> 2-Methylacetoacetyl-CoA + NADH + H+ (R04203, EC 1.1.1.35). Catalysed by 3-hydroxyacyl-CoA dehydrogenase / enoyl-CoA hydratase / 3-hydroxybutyryl-CoA epimerase: fadJ; 3-hydroxyacyl-CoA dehydrogenase / enoyl-CoA hydratase / 3-hydroxybutyryl-CoA epimerase / enoyl-CoA isomerase: fadB.
- (2S,3S)-3-Hydroxy-2-methylbutanoyl-CoA <=> 2-Methylbut-2-enoyl-CoA. (2S,3S)-3-Hydroxy-2-methylbutanoyl-CoA <=> 2-Methylbut-2-enoyl-CoA + H2O (R04204, EC 4.2.1.17). Catalysed by 3-hydroxyacyl-CoA dehydrogenase / enoyl-CoA hydratase / 3-hydroxybutyryl-CoA epimerase: fadJ; 3-hydroxyacyl-CoA dehydrogenase / enoyl-CoA hydratase / 3-hydroxybutyryl-CoA epimerase / enoyl-CoA isomerase: fadB.
- 2-Octaprenyl-6-methoxy-1,4-benzoquinone <=> 2-Octaprenyl-3-methyl-6-methoxy-1,4-benzoquinone. 2-Octaprenyl-6-methoxy-1,4-benzoquinone + S-Adenosyl-L-methionine <=> 2-Octaprenyl-3-methyl-6-methoxy-1,4-benzoquinone + S-Adenosyl-L-homocysteine (R04990). Catalysed by demethylmenaquinone methyltransferase / 2-methoxy-6-polyprenyl-1,4-benzoquinol methylase: ubiE.
- 2-Octaprenyl-3-methyl-5-hydroxy-6-methoxy-1,4-benzoquinone <=> Ubiquinone-8. 2-Octaprenyl-3-methyl-5-hydroxy-6-methoxy-1,4-benzoquinone + S-Adenosyl-L-methionine <=> Ubiquinone-8 + S-Adenosyl-L-homocysteine (R05614, EC 2.1.1.64). Catalysed by 2-polyprenyl-6-hydroxyphenyl methylase / 3-demethylubiquinone-9 3-methyltransferase: ubiG.
- UDP-glucose <=> D-Glucose 1-phosphate. UTP + D-Glucose 1-phosphate <=> Diphosphate + UDP-glucose (R00289, EC 2.7.7.9). Catalysed by UTP--glucose-1-phosphate uridylyltransferase: galU (BZ23_1168), galU (BZ23_1169).
- D-Fructose <=> D-Fructose 6-phosphate. ATP + D-Fructose <=> ADP + D-Fructose 6-phosphate (R00760, EC 2.7.1.4). Catalysed by fructokinase: BZ23_435.
- Sucrose <=> D-Fructose. Sucrose + H2O <=> D-Fructose + D-Glucose (R00801, EC 3.2.1.20). Catalysed by alpha-glucosidase: BZ23_2689, BZ23_443.
- Enzyme N6-(dihydrolipoyl)lysine + NAD+ <=> Enzyme N6-(lipoyl)lysine + NADH + H+ (R07618, EC 1.8.1.4). Catalysed by dihydrolipoyl dehydrogenase: lpdA, BZ23_3736.
- Sinigrin-6-phosphate + H2O <=> Allyl isothiocyanate + Sulfate + D-Glucose 6-phosphate (R13792, EC 3.2.1.86). Catalysed by 6-phospho-beta-glucosidase: BZ23_894.

## Other genes on the map
- glpE (BZ23_3398): thiosulfate sulfurtransferase glpE [K02439; EC 2.8.1.1]
- plsX (BZ23_2054): fatty acid/phospholipid synthesis protein PlsX [K03621; EC 2.3.1.274]
- aguB (BZ23_2775): N-carbamoylputrescine amidase [K12251; EC 3.5.1.53]
- BZ23_4142: hypothetical protein [K24843]

The pathway described above: Biosynthesis of secondary metabolites - Yersinia pseudotuberculosis 1
KEGG pathway ypc01110

## Modules complete in this genome
- Valine/isoleucine biosynthesis, pyruvate => valine / 2-oxobutanoate => isoleucine (M00019)
- Cysteine biosynthesis, serine => cysteine (M00021)
- Shikimate pathway, phosphoenolpyruvate + erythrose-4P => chorismate (M00022)
- Tryptophan biosynthesis, chorismate => tryptophan (M00023)
- Phenylalanine biosynthesis, chorismate => phenylpyruvate => phenylalanine (M00024)
- Riboflavin biosynthesis, plants and bacteria, GTP => riboflavin/FMN/FAD (M00125)
- Histidine biosynthesis, PRPP => histidine (M00026)
- Glyoxylate cycle (M00012)
- Menaquinone biosynthesis, chorismate (+ polyprenyl-PP) => menaquinol (M00116)
- Ubiquinone biosynthesis, prokaryotes, chorismate (+ polyprenyl-PP) => ubiquinol (M00117)
- Pantothenate biosynthesis, valine/L-aspartate => pantothenate (M00119)
- Threonine biosynthesis, aspartate => homoserine => threonine (M00018)
- Heme biosynthesis, plants and bacteria, glutamate => heme (M00121)
- Leucine biosynthesis, 2-oxoisovalerate => 2-oxoisocaproate (M00432)
- Siroheme biosynthesis, glutamyl-tRNA => siroheme (M00846)
- Aerobactin biosynthesis, lysine => aerobactin (M00918)
- Ubiquinone biosynthesis, O2-independent, prokaryotes, chorismate (+ polyprenyl-PP) => ubiquinol (M00989)
- Deferoxamine biosynthesis, lysine => deferoxamine E/B (M01053)
